One subsystem of Model Exported from COBRA Toolbox (emilpaulitz/PCM), a genome-scale metabolic model of an organism or community that the file does not name: 119 reactions and 8 genes.

1. ABC Acyl Transporter D family member 2, chloroplastic, EC 7.-.-.-
   [FA0705] CoA 16:0 [Palmitoyl-CoA] [outerChloroplastEnvelopeMembrane] → [FA0705] CoA 16:0 [Palmitoyl-CoA] [cytosol]
   Genes: ATJea_1G50900

2. ABC Acyl Transporter D family member 2, chloroplastic, EC 7.-.-.-
   [FA0705] CoA 18:0 [Stearoyl-CoA] [outerChloroplastEnvelopeMembrane] → [FA0705] CoA 18:0 [Stearoyl-CoA] [cytosol]
   Genes: ATJea_1G50900

3. ABC Acyl Transporter D family member 2, chloroplastic, EC 7.-.-.-
   [FA0705] CoA 18:1(9Z) [Oleoyl-CoA] [outerChloroplastEnvelopeMembrane] → [FA0705] CoA 18:1(9Z) [Oleoyl-CoA] [cytosol]
   Genes: ATJea_1G50900

4. fatty acid binding proteins, EC 7.-.-.-
   [FA0705] CoA 18:2(9Z,12Z) [Linoleoyl-CoA] [chloroplastMembrane] → [FA0705] CoA 18:2(9Z,12Z) [Linoleoyl-CoA] [cytosol]
   Genes: ATJea_1G50900

5. fatty acid binding proteins, EC 7.-.-.-
   [FA0705] CoA 18:3(9Z,12Z,15Z) [Linolenoyl-CoA] [chloroplastMembrane] → [FA0705] CoA 18:3(9Z,12Z,15Z) [Linolenoyl-CoA] [cytosol]
   Genes: ATJea_1G50900

6. protein FATTY ACID EXPORT 1, chloroplastic
   [FA0101] FA 16:0 [chloroplast] → [FA0101] FA 16:0 [outerChloroplastEnvelopeMembrane]
   Genes: ATJea_3G52590

7. protein FATTY ACID EXPORT 1, chloroplastic
   [FA0101] FA 18:0 [chloroplast] → [FA0101] FA 18:0 [outerChloroplastEnvelopeMembrane]
   Genes: ATJea_3G52590

8. Protein FATTY ACID EXPORT 1, chloroplastic
   [FA0101] FA 18:1(9Z) [chloroplast] → [FA0101] FA 18:1(9Z) [outerChloroplastEnvelopeMembrane]
   Genes: ATJea_3G52590

9. transport, Coenzyme-A
   CoA [cytosol] → CoA [chloroplast]

10. transport, Coenzyme-A (reversible)
   CoA [chloroplast] → CoA [cytosol]

11. Fum exporter
   Fumarate [chloroplast] → Fumarate [cytosol]

12. G6P exporter
   Orthophosphate [chloroplast] + beta-D-glucose 6-phosphate [cytosol] → Orthophosphate [cytosol] + beta-D-glucose 6-phosphate [chloroplast]

13. H-Cys exporter
   Homocysteine [chloroplast] → Homocysteine [cytosol]

14. Lys exporter
   Lysine [chloroplast] → Lysine [cytosol]

15. NAD transporter
   NAD+ [cytosol] → NAD+ [chloroplast]

16. NAD transporter (reversible)
   NAD+ [chloroplast] → NAD+ [cytosol]

17. NO2 transporter
   Nitrite [cytosol] → Nitrite [chloroplast]

18. Polyol transporter 5
   D-Ribose [cytosol] → D-Ribose [chloroplast]

19. PRPP exporter
   5-Phosphoribosyl 1-pyrophosphate [chloroplast] → 5-Phosphoribosyl 1-pyrophosphate [cytosol]

20. Phe exporter
   Phenylalanine [chloroplast] → Phenylalanine [cytosol]

21. Ser exporter
   Serine [chloroplast] → Serine [cytosol]

22. transport, PA
   [GP1001] PA(16:0/18:2(9Z,12Z)), eukaryotic [outerChloroplastEnvelopeMembrane] → [GP1001] PA(16:0/18:2(9Z,12Z)), eukaryotic [chloroplastMembrane]
   Genes: ATJea_1G28350 and ATJea_1G58280 and ATJea_3G29540 and At1g27695 and At3g06960

23. transport, PA
   [GP1001] PA(18:2(9Z,12Z)/18:2(9Z,12Z)) [outerChloroplastEnvelopeMembrane] → [GP1001] PA(18:2(9Z,12Z)/18:2(9Z,12Z)) [chloroplastMembrane]
   Genes: ATJea_1G28350 and ATJea_1G58280 and ATJea_3G29540 and At1g27695 and At3g06960

24. transport, PA
   [GP1001] PA(18:1(9Z)_18:2(9Z,12Z)) [outerChloroplastEnvelopeMembrane] → [GP1001] PA(18:1(9Z)_18:2(9Z,12Z)) [chloroplastMembrane]
   Genes: ATJea_1G28350 and ATJea_1G58280 and ATJea_3G29540 and At1g27695 and At3g06960

25. Ammonia transporter
   Ammonia [cytosol] → Ammonia [chloroplast]

26. 2-Oxoglutaramate transporter
   2-Oxoglutaramate [cytosol] → 2-Oxoglutaramate [chloroplast]

27. 2-Oxosuccinamate transporter
   2-Oxosuccinamate [cytosol] → 2-Oxosuccinamate [chloroplast]

28. p-ABA transporter, precursor for THF production
   4-Aminobenzoate; p-ABA [chloroplast] → 4-Aminobenzoate; p-ABA [cytosol] + THF biosynthesis ex-/import constraint [chloroplast]

29. Tr_THF
   5,6,7,8-Tetrahydrofolate [cytosol] + THF biosynthesis ex-/import constraint [chloroplast] → 5,6,7,8-Tetrahydrofolate [chloroplast]

30. Tr_THF (reversible)
   5,6,7,8-Tetrahydrofolate [chloroplast] → 5,6,7,8-Tetrahydrofolate [cytosol] + THF biosynthesis ex-/import constraint [chloroplast]

31. riboflavin transporter
   Riboflavin [chloroplast] → Riboflavin [cytosol]
   Note: Riboflavin produced in chloroplasts and metabolized in plastid, cytosol, mitochondrion according to Sandoval et al 2008 ( 10.1074/jbc.M803416200 )

32. trans-zeatin riboside transporter, precursor for zeatin/cytokininin production
   trans-Zeatin riboside [chloroplast] → trans-Zeatin riboside [cytosol]

33. Xanthoxin transporter, precursor for ABA production
   Xanthoxin [chloroplast] → Xanthoxin [cytosol]

34. t_CLT
   gamma-L-Glutamyl-L-cysteine [chloroplast] → gamma-L-Glutamyl-L-cysteine [cytosol]

35. t_MEX
   Maltose [chloroplast] → Maltose [cytosol]

36. t_XPT_E4P
   Orthophosphate [chloroplast] + D-Erythrose 4-phosphate [cytosol] → Orthophosphate [cytosol] + Erythrose 4-phosphate [chloroplast]

37. t_XPT_R5P
   Orthophosphate [chloroplast] + D-Ribulose 5-phosphate [cytosol] → Orthophosphate [cytosol] + Ribulose 5-phosphate [chloroplast]

38. t_XPT_X5P
   Orthophosphate [chloroplast] + D-Xylulose 5-phosphate [cytosol] → Orthophosphate [cytosol] + Xylulose 5-phosphate [chloroplast]

39. t_pGlcT
   Glucose [chloroplast] → Glucose [cytosol]

40. AC diffusion
   Acetate [cytosol] → Acetate [chloroplast]

41. AC diffusion (reversible)
   Acetate [chloroplast] → Acetate [cytosol]

42. Brittle1 protein transporter
   Adenosine 5-monophosphate [chloroplast] → Adenosine 5-monophosphate [cytosol]

43. NAD transporter (reversible)
   Adenosine 5-monophosphate [cytosol] + NAD+ [chloroplast] → Adenosine 5-monophosphate [chloroplast] + NAD+ [cytosol]

44. NAD transporter
   Adenosine 5-monophosphate [chloroplast] + NAD+ [cytosol] → Adenosine 5-monophosphate [cytosol] + NAD+ [chloroplast]

45. Brittle1 protein transporter
   Adenosine 5-diphosphate [chloroplast] → Adenosine 5-diphosphate [cytosol]

46. NAD transporter (reversible)
   Adenosine 5-diphosphate [cytosol] + NAD+ [chloroplast] → Adenosine 5-diphosphate [chloroplast] + NAD+ [cytosol]

47. NAD transporter
   Adenosine 5-diphosphate [chloroplast] + NAD+ [cytosol] → Adenosine 5-diphosphate [cytosol] + NAD+ [chloroplast]

48. t_NTT (reversible)
   Adenosine 5-triphosphate [chloroplast] + Adenosine 5-diphosphate [cytosol] → Adenosine 5-triphosphate [cytosol] + Adenosine 5-diphosphate [chloroplast]

49. Nucleotide transporter
   Adenosine 5-triphosphate [cytosol] + Adenosine 5-diphosphate [chloroplast] + Orthophosphate [chloroplast] → Adenosine 5-triphosphate [chloroplast] + Adenosine 5-diphosphate [cytosol] + Orthophosphate [cytosol]

50. Brittle1 protein transporter
   Adenosine 5-triphosphate [chloroplast] → Adenosine 5-triphosphate [cytosol]

51. Import Pi
   3 H2O, water [cytosol] + 3 Adenosine 5-triphosphate [cytosol] → 3 Adenosine 5-diphosphate [cytosol] + 2 Orthophosphate [cytosol] + Orthophosphate [chloroplast] + 3 H+, proton [chloroplast]

52. transport, PC (reversible)
   H+, proton [chloroplast] → H+, proton [cytosol]

53. transport, PC
   H+, proton [cytosol] → H+, proton [chloroplast]

54. Tr_Pyr_H_hc (reversible)
   Pyruvate [chloroplast] + H+, proton [chloroplast] → Pyruvate [cytosol] + H+, proton [cytosol]

55. Tr_Pyr_H_hc
   Pyruvate [cytosol] + H+, proton [cytosol] → Pyruvate [chloroplast] + H+, proton [chloroplast]

56. Tr_Pyr_Mal_hc
   Pyruvate [chloroplast] + Malate [cytosol] → Pyruvate [cytosol] + Malate [chloroplast]

57. Tr_Pyr_Mal_hc (reversible)
   Pyruvate [cytosol] + Malate [chloroplast] → Pyruvate [chloroplast] + Malate [cytosol]

58. t_DiT2
   Glutamate [chloroplast] + Malate [cytosol] → Glutamate [cytosol] + Malate [chloroplast]

59. Glu importer
   Glutamate [cytosol] → Glutamate [chloroplast]

60. t_DiT1
   alpha-Ketoglutarate, 2-Oxoglutarate [cytosol] + Malate [chloroplast] → alpha-Ketoglutarate, 2-Oxoglutarate [chloroplast] + Malate [cytosol]

61. t_DiT1b
   Oxaloacetate [cytosol] + Malate [chloroplast] → Oxaloacetate [chloroplast] + Malate [cytosol]

62. transport, Uracil
   H+, proton [cytosol] + Uracil [cytosol] → H+, proton [chloroplast] + Uracil [chloroplast]
   Genes: ATJea_5G12500

63. t_NTT
   Adenosine 5-triphosphate [cytosol] + Adenosine 5-diphosphate [chloroplast] → Adenosine 5-triphosphate [chloroplast] + Adenosine 5-diphosphate [cytosol]

64. transport, CMP
   Cytidine 5-monophosphate [chloroplast] → Cytidine 5-monophosphate [cytosol]

65. transport, CMP (reversible)
   Cytidine 5-monophosphate [cytosol] → Cytidine 5-monophosphate [chloroplast]

66. CO2 diffusion
   CO2, carbon dioxide [cytosol] → CO2, carbon dioxide [chloroplast]

67. CO2 diffusion (reversible)
   CO2, carbon dioxide [chloroplast] → CO2, carbon dioxide [cytosol]

68. transport, CTP
   Cytidine triphosphate [cytosol] → Cytidine triphosphate [chloroplast]

69. transport, CTP (reversible)
   Cytidine triphosphate [chloroplast] → Cytidine triphosphate [cytosol]

70. transport, CAs
   N-Carbamoyl-L-aspartate [chloroplast] → N-Carbamoyl-L-aspartate [cytosol]

71. transport, CAs (reversible)
   N-Carbamoyl-L-aspartate [cytosol] → N-Carbamoyl-L-aspartate [chloroplast]

72. transport, dAD
   (R)-N6-dihydrolipoyl-L-lysyl-(protein) [cytosol] → (R)-N6-dihydrolipoyl-L-lysyl-(protein) [chloroplast]

73. transport, dAD (reversible)
   (R)-N6-dihydrolipoyl-L-lysyl-(protein) [chloroplast] → (R)-N6-dihydrolipoyl-L-lysyl-(protein) [cytosol]

74. transport, GDP
   Guanosine diphosphate [cytosol] → Guanosine diphosphate [chloroplast]

75. transport, GDP (reversible)
   Guanosine diphosphate [chloroplast] → Guanosine diphosphate [cytosol]

76. transport, PC
   [GP0101] PC(16:0/18:2(9Z,12Z)) [cytosol] → [GP0101] PC(16:0/18:2(9Z,12Z)) [outerChloroplastEnvelopeMembrane]

77. transport, PC (reversible)
   [GP0101] PC(16:0/18:2(9Z,12Z)) [outerChloroplastEnvelopeMembrane] → [GP0101] PC(16:0/18:2(9Z,12Z)) [cytosol]

78. transport, PC
   [GP0101] PC(18:1(9Z)_18:2(9Z,12Z)) [cytosol] → [GP0101] PC(18:1(9Z)_18:2(9Z,12Z)) [outerChloroplastEnvelopeMembrane]

79. transport, PC (reversible)
   [GP0101] PC(18:1(9Z)_18:2(9Z,12Z)) [outerChloroplastEnvelopeMembrane] → [GP0101] PC(18:1(9Z)_18:2(9Z,12Z)) [cytosol]

80. transport, PC
   [GP0101] PC(18:2(9Z,12Z)/18:2(9Z,12Z)) [cytosol] → [GP0101] PC(18:2(9Z,12Z)/18:2(9Z,12Z)) [outerChloroplastEnvelopeMembrane]

81. transport, PC (reversible)
   [GP0101] PC(18:2(9Z,12Z)/18:2(9Z,12Z)) [outerChloroplastEnvelopeMembrane] → [GP0101] PC(18:2(9Z,12Z)/18:2(9Z,12Z)) [cytosol]

82. transport, GTP
   Guanosine triphosphate [cytosol] → Guanosine triphosphate [chloroplast]

83. transport, GTP (reversible)
   Guanosine triphosphate [chloroplast] → Guanosine triphosphate [cytosol]

84. H2O diffusion
   H2O, water [cytosol] → H2O, water [chloroplast]

85. H2O diffusion (reversible)
   H2O, water [chloroplast] → H2O, water [cytosol]

86. H2S diffusion
   Hydrosulfide [cytosol] → Hydrosulfide [chloroplast]

87. H2S diffusion (reversible)
   Hydrosulfide [chloroplast] → Hydrosulfide [cytosol]

88. transport, MOB
   3-Methyl-2-oxobutanoate [chloroplast] → 3-Methyl-2-oxobutanoate [cytosol]

89. transport, MOB (reversible)
   3-Methyl-2-oxobutanoate [cytosol] → 3-Methyl-2-oxobutanoate [chloroplast]

90. transport, NAR
   Nicotinic acid ribonucleotide [chloroplast] → Nicotinic acid ribonucleotide [cytosol]

91. transport, NAR (reversible)
   Nicotinic acid ribonucleotide [cytosol] → Nicotinic acid ribonucleotide [chloroplast]

92. O2 diffusion
   O2, oxygen [cytosol] → O2, oxygen [chloroplast]

93. O2 diffusion (reversible)
   O2, oxygen [chloroplast] → O2, oxygen [cytosol]

94. transport, OPDA
   [FA0201] FA 18:4;O [(15Z)-12-Oxophyto-10,15-dienoate] [chloroplastMembrane] → [FA0201] FA 18:4;O [(15Z)-12-Oxophyto-10,15-dienoate] [cytosol]

95. transport, OPDA (reversible)
   [FA0201] FA 18:4;O [(15Z)-12-Oxophyto-10,15-dienoate] [cytosol] → [FA0201] FA 18:4;O [(15Z)-12-Oxophyto-10,15-dienoate] [chloroplastMembrane]

96. transport, SA
   Shikimate [chloroplast] → Shikimate [cytosol]

97. transport, SA (reversible)
   Shikimate [cytosol] → Shikimate [chloroplast]

98. SO4 diffusion
   Sulfate [cytosol] → Sulfate [chloroplast]

99. SO4 diffusion (reversible)
   Sulfate [chloroplast] → Sulfate [cytosol]

100. TP/Pi translocator
   Orthophosphate [cytosol] + 3-Phosphoglycerate [chloroplast] → Orthophosphate [chloroplast] + 3-Phosphoglycerate [cytosol]

101. TP/Pi translocator (reversible)
   Orthophosphate [chloroplast] + 3-Phosphoglycerate [cytosol] → Orthophosphate [cytosol] + 3-Phosphoglycerate [chloroplast]

102. t TPT DAP
   Orthophosphate [cytosol] + glycerone phosphate [chloroplast] + 3-Phosphoglycerate [cytosol] → Orthophosphate [chloroplast] + Dihydroxyacetone phosphate [cytosol] + 3-Phosphoglycerate [chloroplast]

103. TP/Pi translocator (reversible)
   Orthophosphate [chloroplast] + Dihydroxyacetone phosphate [cytosol] → Orthophosphate [cytosol] + glycerone phosphate [chloroplast]

104. TP/Pi translocator
   Orthophosphate [cytosol] + glycerone phosphate [chloroplast] → Orthophosphate [chloroplast] + Dihydroxyacetone phosphate [cytosol]

105. t TPT G3P
   Orthophosphate [cytosol] + Glyceraldehyde 3-phosphate [chloroplast] + 3-Phosphoglycerate [cytosol] → Orthophosphate [chloroplast] + Glyceraldehyde 3-phosphate [cytosol] + 3-Phosphoglycerate [chloroplast]

106. TP/Pi translocator (reversible)
   Orthophosphate [chloroplast] + Glyceraldehyde 3-phosphate [cytosol] → Orthophosphate [cytosol] + Glyceraldehyde 3-phosphate [chloroplast]

107. TP/Pi translocator
   Orthophosphate [cytosol] + Glyceraldehyde 3-phosphate [chloroplast] → Orthophosphate [chloroplast] + Glyceraldehyde 3-phosphate [cytosol]

108. adomet / adohcy exchange
   Adenosylhomocysteine [cytosol] + S-Adenosylmethionine [chloroplast] → Adenosylhomocysteine [chloroplast] + S-Adenosylmethionine [cytosol]
   Note: see doi.org/10.1104/pp.106.086975 , doi.org/10.3389/fpls.2021.643403

109. adomet / adohcy exchange (reversible)
   Adenosylhomocysteine [chloroplast] + S-Adenosylmethionine [cytosol] → Adenosylhomocysteine [cytosol] + S-Adenosylmethionine [chloroplast]
   Note: see doi.org/10.1104/pp.106.086975 , doi.org/10.3389/fpls.2021.643403

110. transport, beta-GG
   3-beta-D-Galactosyl-sn-glycerol [chloroplast] → 3-beta-D-Galactosyl-sn-glycerol [cytosol]

111. transport, beta-GG (reversible)
   3-beta-D-Galactosyl-sn-glycerol [cytosol] → 3-beta-D-Galactosyl-sn-glycerol [chloroplast]

112. transport, tRNA
   tRNA(Glu) [cytosol] → tRNA(Glu) [chloroplast]

113. transport, tRNA (reversible)
   tRNA(Glu) [chloroplast] → tRNA(Glu) [cytosol]

114. glycolate transporter
   Glycolate [chloroplast] → Glycolate [cytosol] + photorespiration exchange constraint [chloroplast]

115. glycolate transporter (reversible)
   Glycolate [cytosol] + photorespiration exchange constraint [chloroplast] → Glycolate [chloroplast]

116. glycerate transporter (reversible)
   D-glycerate [cytosol] + photorespiration exchange constraint [chloroplast] → Glycerate [chloroplast]

117. glycerate transporter
   Glycerate [chloroplast] → D-glycerate [cytosol] + photorespiration exchange constraint [chloroplast]

118. t_PPT
   Orthophosphate [chloroplast] + Phosphoenolpyruvate [cytosol] → Orthophosphate [cytosol] + Phosphoenolpyruvate [chloroplast]

119. t_PPT (reversible)
   Orthophosphate [cytosol] + Phosphoenolpyruvate [chloroplast] → Orthophosphate [chloroplast] + Phosphoenolpyruvate [cytosol]

Genes: ATJea_1G50900, ATJea_3G52590, ATJea_1G28350, ATJea_1G58280, ATJea_3G29540, At1g27695, At3g06960, ATJea_5G12500

Subsystem: transport